Vitamin B6 metabolism in Rhizobium leguminosarum bv. trifolii WSM1689
Subsystem of KBase model GCF_000517605.1, a genome-scale metabolic model of Rhizobium leguminosarum bv. trifolii WSM1689. It holds 11 reactions and 7 genes.
The model file names no subsystems; reactions are grouped by the subsystem or pathway that their identifiers have in BiGG, VMH, KEGG or MetaCyc, so a group may be only a fragment of its pathway.

1. pyridoxine 5'-phosphate synthase (rxn04070_c0), EC 2.6.99.2
   1-deoxy-D-xylulose5-phosphate + 3-Amino-2-oxopropyl phosphate -> 2 H2O + Phosphate + H+ + Pyridoxine phosphate  (cytosol)
   Genes: RLEG3_RS13855
   KEGG R05838

2. ATP:pyridoxine 5'-phosphotransferase (rxn01396_c0), EC 2.7.1.-, 2.7.1.35
   ATP + Pyridoxol <-> ADP + H+ + Pyridoxine phosphate  (cytosol)
   Genes: RLEG3_RS21340
   KEGG R01909

3. Pyridoxine 5-phosphate:oxygen oxidoreductase (deaminating) (rxn00209_c0), EC 1.4.3.5
   O2 + Pyridoxine phosphate -> Pyridoxal phosphate + H2O2  (cytosol)
   Genes: RLEG3_RS03360
   KEGG R00278

4. ATP:pyridoxal 5'-phosphotransferase (rxn00124_c0), EC 2.7.1.35
   ATP + Pyridoxal <-> ADP + Pyridoxal phosphate + H+  (cytosol)
   Genes: RLEG3_RS21340
   KEGG R00174

5. D-erythrose 4-phosphate:NAD+ oxidoreductase (rxn01331_c0), EC 1.2.1.72
   H2O + NAD + D-Erythrose4-phosphate -> NADH + 2 H+ + 4-Phosphoerythronate  (cytosol)
   Genes: RLEG3_RS18035
   KEGG R01825

6. NAD-dependent threonine 4-phosphate dehydrogenase (rxn03951_c0), EC 1.1.1.262
   NAD + 4-(Phosphonooxy)-threonine <-> NADH + H+ + 2-Amino-3-oxo-4-phosphonooxybutyrate  (cytosol)
   Genes: RLEG3_RS06285
   KEGG R05681

7. O-Phospho-4-hydroxy-L-threonine phospho-lyase (adding water) (rxn03446_c0), EC 4.2.3.1
   H2O + 4-(Phosphonooxy)-threonine -> Phosphate + 4-Hydroxy-L-threonine  (cytosol)
   Genes: RLEG3_RS03580
   KEGG R05086

8. ATP:pyridoxal 5'-phosphotransferase (rxn01807_c0), EC 2.7.1.35
   ATP + PM <-> ADP + H+ + Pyridoxamine phosphate  (cytosol)
   Genes: RLEG3_RS21340
   KEGG R02493

9. Pyridoxamine-5'-phosphate:oxygen oxidoreductase (deaminating) (rxn00208_c0), EC 1.4.3.5
   H2O + O2 + Pyridoxamine phosphate -> NH3 + Pyridoxal phosphate + H2O2  (cytosol)
   Genes: RLEG3_RS03360
   KEGG R00277

10. O-Phospho-4-hydroxy-L-threonine:2-oxoglutarate aminotransferase (rxn03445_c0), EC 2.6.1.52
   2-Oxoglutarate + 4-(Phosphonooxy)-threonine <-> L-Glutamate + 2-Oxo-3-hydroxy-4-phosphobutanoate  (cytosol)
   Genes: RLEG3_RS17790
   KEGG R05085

11. Pyridoxal 5-phosphate synthase (rxn05144_c0)
   L-Glutamine + Glyceraldehyde3-phosphate + D-Ribulose5-phosphate -> 3 H2O + Phosphate + Pyridoxal phosphate + L-Glutamate + H+  (cytosol)